Path2Models BMID000000142135: D-Alanine metabolism
Organism: Helicobacter pylori (strain 35A)
2 reactions and 2 genes.
The model assigns no subsystems; reactions are grouped by the KEGG pathway of their KEGG reaction, so a group may be only a fragment of its pathway. Arrows are two-way because the pipeline did not curate directions.

1. D-alanine:D-alanine ligase (ADP-forming) (MNXR614_i), EC 6.3.2.4
   H(+) + D-alanyl-D-alanine + ADP + phosphate ⇌ 2 D-alanine zwitterion + ATP  (intracellular)
   Genes: HMPREF4655_20862

2. alanine racemase (MNXR626_i), EC 5.1.1.1
   D-alanine zwitterion ⇌ L-alanine zwitterion  (intracellular)
   Genes: HMPREF4655_21173